Reactions with no subsystem in an organism or community that the file does not name (part 5 of 11)
Subsystem of transition_SBML (jmjung83/PetriNet_for_therapeuticTarget_of_muscleAtrophy), a genome-scale metabolic model of an organism or community that the file does not name. It holds 7283 reactions.

2662. T4010
   Entrez10856 → P_Entrez10856  (myocyte)

2663. T4012
   Entrez8590 → P_Entrez8590  (myocyte)

2664. T4013
   Entrez1796 → P_Entrez1796  (myocyte)

2665. T4014
   Entrez7534 → P_Entrez7534  (myocyte)

2666. T4015
   Entrez387082 → P_Entrez387082  (myocyte)

2667. T4019
   Entrez128371 → P_Entrez128371  (myocyte)

2668. T4021
   Entrez84254 → P_Entrez84254  (myocyte)

2669. T4022
   Entrez23171 → P_Entrez23171  (myocyte)

2670. T4023
   Entrez6332 → P_Entrez6332  (myocyte)

2671. T4024
   Entrez2017 → P_Entrez2017  (myocyte)

2672. T4025
   Entrez8805 → P_Entrez8805  (myocyte)

2673. T4026
   Entrez284521 → P_Entrez284521  (myocyte)

2674. T4027
   Entrez5108 → P_Entrez5108  (myocyte)

2675. T4028
   P_Entrez1447 → Entrez1447  (myocyte)

2676. T4029
   Entrez8321 → P_Entrez8321  (myocyte)

2677. T4030
   Entrez2736 → P_Entrez2736  (myocyte)

2678. T4032
   Entrez3020 → P_Entrez3020  (myocyte)

2679. T4035
   Entrez4303 → P_Entrez4303  (myocyte)

2680. T4036
   Entrez1977 → P_Entrez1977  (myocyte)

2681. T4037
   Entrez2781 → P_Entrez2781  (myocyte)

2682. T4040
   Entrez10524 → P_Entrez10524  (myocyte)

2683. T4041
   Entrez10848 → P_Entrez10848  (myocyte)

2684. T4042
   Entrez119774 → P_Entrez119774  (myocyte)

2685. T4043
   Entrez84991 → P_Entrez84991  (myocyte)

2686. T4044
   Entrez109 → P_Entrez109  (myocyte)

2687. T4045
   Entrez26496 → P_Entrez26496  (myocyte)

2688. T4047
   Entrez81628 → P_Entrez81628  (myocyte)

2689. T4050
   Entrez11100 → P_Entrez11100  (myocyte)

2690. T4051
   Entrez7812 → P_Entrez7812  (myocyte)

2691. T4053
   Entrez5702 → P_Entrez5702  (myocyte)

2692. T4055
   Entrez1026 → P_Entrez1026  (myocyte)

2693. T4056
   Entrez1232 → P_Entrez1232  (myocyte)

2694. T4057
   Entrez639 → P_Entrez639  (myocyte)

2695. T4060
   Entrez4194 → P_Entrez4194  (myocyte)

2696. T4061
   Entrez4842 → P_Entrez4842  (myocyte)

2697. T4062
   Entrez1387 → P_Entrez1387  (myocyte)

2698. T4063
   Entrez5908 → P_Entrez5908  (myocyte)

2699. T4064
   Entrez2308 → P_Entrez2308  (myocyte)

2700. T4065
   Entrez127933 → P_Entrez127933  (myocyte)

2701. T4067
   Entrez6324 → P_Entrez6324  (myocyte)

2702. T4071
   Entrez10963 → P_Entrez10963  (myocyte)

2703. T4072
   Entrez1524 → P_Entrez1524  (myocyte)

2704. T4074
   Entrez1387 → P_Entrez1387  (myocyte)

2705. T4075
   Entrez3190 → P_Entrez3190  (myocyte)

2706. T4079
   Entrez55970 → P_Entrez55970  (myocyte)

2707. T4080
   Entrez6945 → P_Entrez6945  (myocyte)

2708. T4082
   P_Entrez593 → Entrez593  (myocyte)

2709. T4083
   Entrez4188 → P_Entrez4188  (myocyte)

2710. T4084
   Entrez390072 → P_Entrez390072  (myocyte)

2711. T4086
   Entrez7976 → P_Entrez7976  (myocyte)

2712. T4087
   Entrez252969 → P_Entrez252969  (myocyte)

2713. T4088
   Entrez51701 → P_Entrez51701  (myocyte)

2714. T4090
   Entrez6945 → P_Entrez6945  (myocyte)

2715. T4091
   Entrez54862 → P_Entrez54862  (myocyte)

2716. T4093
   Entrez253314 → P_Entrez253314  (myocyte)

2717. T4095
   Entrez2318 → P_Entrez2318  (myocyte)

2718. T4099
   Entrez55796 → P_Entrez55796  (myocyte)

2719. T4101
   Entrez7289 → P_Entrez7289  (myocyte)

2720. T4103
   Entrez9189 → P_Entrez9189  (myocyte)

2721. T4104
   Entrez100132074 → P_Entrez100132074  (myocyte)

2722. T4105
   Entrez5567 → P_Entrez5567  (myocyte)

2723. T4106
   Entrez613 → P_Entrez613  (myocyte)

2724. T4107
   Entrez390197 → P_Entrez390197  (myocyte)

2725. T4108
   P_Entrez79054 → Entrez79054  (myocyte)

2726. T4109
   Entrez7507 → P_Entrez7507  (myocyte)

2727. T4110
   Entrez672 → P_Entrez672  (myocyte)

2728. T4111
   Entrez391109 → P_Entrez391109  (myocyte)

2729. T4112
   Entrez2735 → P_Entrez2735  (myocyte)

2730. T4113
   Entrez1407 → P_Entrez1407  (myocyte)

2731. T4114
   Entrez7538 → P_Entrez7538  (myocyte)

2732. T4115
   Entrez8048 → P_Entrez8048  (myocyte)

2733. T4116
   Entrez5463 → P_Entrez5463  (myocyte)

2734. T4117
   Entrez219965 → P_Entrez219965  (myocyte)

2735. T4118
   Entrez55616 → P_Entrez55616  (myocyte)

2736. T4120
   Entrez4188 → P_Entrez4188  (myocyte)

2737. T4121
   Entrez9775 → P_Entrez9775  (myocyte)

2738. T4122
   Entrez4793 → P_Entrez4793  (myocyte)

2739. T4123
   Entrez7514 → P_Entrez7514  (myocyte)

2740. T4124
   Entrez84365 → P_Entrez84365  (myocyte)

2741. T4127
   Entrez7855 → P_Entrez7855  (myocyte)

2742. T4128
   Entrez29118 → P_Entrez29118  (myocyte)

2743. T4129
   Entrez79753 → P_Entrez79753  (myocyte)

2744. T4130
   Entrez7515 → P_Entrez7515  (myocyte)

2745. T4131
   Entrez8383 → P_Entrez8383  (myocyte)

2746. T4134
   Entrez219982 → P_Entrez219982  (myocyte)

2747. T4135
   Entrez5148 → P_Entrez5148  (myocyte)

2748. T4136
   Entrez1869 → P_Entrez1869  (myocyte)

2749. T4137
   Entrez7448 → P_Entrez7448  (myocyte)

2750. T4138
   Entrez26959 → P_Entrez26959  (myocyte)

2751. T4139
   Entrez11035 → P_Entrez11035  (myocyte)

2752. T4140
   Entrez5330 → P_Entrez5330  (myocyte)

2753. T4143
   Entrez84254 → P_Entrez84254  (myocyte)

2754. T4144
   Entrez10524 → P_Entrez10524  (myocyte)

2755. T4145
   P_Entrez51806 → Entrez51806  (myocyte)

2756. T4146
   Entrez219957 → P_Entrez219957  (myocyte)

2757. T4147
   Entrez7531 → P_Entrez7531  (myocyte)

2758. T4150
   Entrez3577 → P_Entrez3577  (myocyte)

2759. T4151
   Entrez2354 → P_Entrez2354  (myocyte)

2760. T4153
   Entrez2768 → P_Entrez2768  (myocyte)

2761. T4156
   Entrez11035 → P_Entrez11035  (myocyte)

2762. T4157
   Entrez340156 → P_Entrez340156  (myocyte)

2763. T4158
   Entrez3320 → P_Entrez3320  (myocyte)

2764. T4159
   Entrez10603 → P_Entrez10603  (myocyte)

2765. T4160
   Entrez2829 → P_Entrez2829  (myocyte)

2766. T4161
   Entrez8048 → P_Entrez8048  (myocyte)

2767. T4162
   Entrez143471 → P_Entrez143471  (myocyte)

2768. T4164
   Entrez219479 → P_Entrez219479  (myocyte)

2769. T4165
   Entrez8648 → P_Entrez8648  (myocyte)

2770. T4166
   Entrez8390 → P_Entrez8390  (myocyte)

2771. T4169
   Entrez55596 → P_Entrez55596  (myocyte)

2772. T4170
   Entrez6757 → P_Entrez6757  (myocyte)

2773. T4172
   Entrez55596 → P_Entrez55596  (myocyte)

2774. T4173
   Entrez3059 → P_Entrez3059  (myocyte)

2775. T4174
   Entrez6945 → P_Entrez6945  (myocyte)

2776. T4175
   Entrez25836 → P_Entrez25836  (myocyte)

2777. T4176
   Entrez5132 → P_Entrez5132  (myocyte)

2778. T4177
   Entrez3059 → P_Entrez3059  (myocyte)

2779. T4178
   P_Entrez3014 → Entrez3014  (myocyte)

2780. T4179
   Entrez4296 → P_Entrez4296  (myocyte)

2781. T4181
   Entrez5567 → P_Entrez5567  (myocyte)

2782. T4183
   Entrez390058 → P_Entrez390058  (myocyte)

2783. T4186
   Entrez65056 → P_Entrez65056  (myocyte)

2784. T4187
   Entrez390083 → P_Entrez390083  (myocyte)

2785. T4188
   Entrez10155 → P_Entrez10155  (myocyte)

2786. T4189
   Entrez2792 → P_Entrez2792  (myocyte)

2787. T4190
   Entrez7319 → P_Entrez7319  (myocyte)

2788. T4192
   Entrez5834 → P_Entrez5834  (myocyte)

2789. T4193
   Entrez10848 → P_Entrez10848  (myocyte)

2790. T4198
   Entrez8805 → P_Entrez8805  (myocyte)

2791. T4199
   Entrez10848 → P_Entrez10848  (myocyte)

2792. T4200
   Entrez8517 → P_Entrez8517  (myocyte)

2793. T4201
   Entrez9203 → P_Entrez9203  (myocyte)

2794. T4203
   Entrez167826 → P_Entrez167826  (myocyte)

2795. T4205
   Entrez23244 → P_Entrez23244  (myocyte)

2796. T4206
   P_Entrez1068 → Entrez1068  (myocyte)

2797. T4207
   Entrez3059 → P_Entrez3059  (myocyte)

2798. T4208
   Entrez121364 → P_Entrez121364  (myocyte)

2799. T4212
   Entrez140809 → P_Entrez140809  (myocyte)

2800. T4213
   Entrez3326 → P_Entrez3326  (myocyte)

2801. T4214
   Entrez32 → P_Entrez32  (myocyte)

2802. T4216
   Entrez7529 → P_Entrez7529  (myocyte)

2803. T4217
   Entrez3845 → P_Entrez3845  (myocyte)

2804. T4218
   Entrez5300 → P_Entrez5300  (myocyte)

2805. T4219
   Entrez648044 → P_Entrez648044  (myocyte)

2806. T4220
   Entrez59341 → P_Entrez59341  (myocyte)

2807. T4222
   Entrez11035 → P_Entrez11035  (myocyte)

2808. T4224
   Entrez391211 → P_Entrez391211  (myocyte)

2809. T4225
   Entrez2017 → P_Entrez2017  (myocyte)

2810. T4226
   Entrez5291 → P_Entrez5291  (myocyte)

2811. T4227
   Entrez7314 → P_Entrez7314  (myocyte)

2812. T4228
   Entrez8326 → P_Entrez8326  (myocyte)

2813. T4229
   Entrez6915 → P_Entrez6915  (myocyte)

2814. T4232
   P_Entrez8353 → Entrez8353  (myocyte)

2815. T4236
   Entrez602 → P_Entrez602  (myocyte)

2816. T4237
   Entrez55616 → P_Entrez55616  (myocyte)

2817. T4238
   Entrez56980 → P_Entrez56980  (myocyte)

2818. T4239
   Entrez94104 → P_Entrez94104  (myocyte)

2819. T4240
   P_Entrez8365 → Entrez8365  (myocyte)

2820. T4242
   Entrez2017 → P_Entrez2017  (myocyte)

2821. T4243
   Entrez1233 → P_Entrez1233  (myocyte)

2822. T4244
   Entrez6046 → P_Entrez6046  (myocyte)

2823. T4245
   Entrez150094 → P_Entrez150094  (myocyte)

2824. T4246
   P_Entrez51135 → Entrez51135  (myocyte)

2825. T4248
   Entrez4188 → P_Entrez4188  (myocyte)

2826. T4249
   P_Entrez8330 → Entrez8330  (myocyte)

2827. T4252
   Entrez4666 → P_Entrez4666  (myocyte)

2828. T4254
   Entrez55616 → P_Entrez55616  (myocyte)

2829. T4255
   Entrez715 → P_Entrez715  (myocyte)

2830. T4257
   Entrez4673 → P_Entrez4673  (myocyte)

2831. T4258
   Entrez2776 → P_Entrez2776  (myocyte)

2832. T4259
   P_Entrez5256 → Entrez5256  (myocyte)

2833. T4262
   Entrez26528 → P_Entrez26528  (myocyte)

2834. T4263
   Entrez1234 → P_Entrez1234  (myocyte)

2835. T4264
   Entrez2535 → P_Entrez2535  (myocyte)

2836. T4265
   Entrez6601 → P_Entrez6601  (myocyte)

2837. T4266
   Entrez94104 → P_Entrez94104  (myocyte)

2838. T4267
   Entrez10848 → P_Entrez10848  (myocyte)

2839. T4268
   Entrez2775 → P_Entrez2775  (myocyte)

2840. T4269
   P_Entrez3688 → Entrez3688  (myocyte)

2841. T4271
   Entrez56478 → P_Entrez56478  (myocyte)

2842. T4272
   Entrez2771 → P_Entrez2771  (myocyte)

2843. T4274
   Entrez83541 → P_Entrez83541  (myocyte)

2844. T4276
   Entrez3726 → P_Entrez3726  (myocyte)

2845. T4277
   Entrez219484 → P_Entrez219484  (myocyte)

2846. T4279
   Entrez26155 → P_Entrez26155  (myocyte)

2847. T4280
   Entrez7225 → P_Entrez7225  (myocyte)

2848. T4282
   Entrez10848 → P_Entrez10848  (myocyte)

2849. T4283
   Entrez8805 → P_Entrez8805  (myocyte)

2850. T4285
   Entrez8313 → P_Entrez8313  (myocyte)

2851. T4286
   Entrez64410 → P_Entrez64410  (myocyte)

2852. T4289
   Entrez10626 → P_Entrez10626  (myocyte)

2853. T4290
   Entrez2790 → P_Entrez2790  (myocyte)

2854. T4292
   Entrez7855 → P_Entrez7855  (myocyte)

2855. T4293
   Entrez135946 → P_Entrez135946  (myocyte)

2856. T4294
   Entrez23567 → P_Entrez23567  (myocyte)

2857. T4296
   Entrez7760 → P_Entrez7760  (myocyte)

2858. T4297
   Entrez658 → P_Entrez658  (myocyte)

2859. T4298
   Entrez2308 → P_Entrez2308  (myocyte)

2860. T4299
   Entrez7428 → P_Entrez7428  (myocyte)

2861. T4300
   Entrez9943 → P_Entrez9943  (myocyte)

2862. T4302
   Entrez127623 → P_Entrez127623  (myocyte)

2863. T4303
   Entrez7458 → P_Entrez7458  (myocyte)

2864. T4305
   Entrez7249 → P_Entrez7249  (myocyte)

2865. T4307
   Entrez25898 → P_Entrez25898  (myocyte)

2866. T4308
   P_Entrez10768 → Entrez10768  (myocyte)

2867. T4310
   Entrez3269 → P_Entrez3269  (myocyte)

2868. T4311
   Entrez7262 → P_Entrez7262  (myocyte)

2869. T4314
   Entrez5204 → P_Entrez5204  (myocyte)

2870. T4315
   Entrez32 → P_Entrez32  (myocyte)

2871. T4316
   Entrez8805 → P_Entrez8805  (myocyte)

2872. T4317
   Entrez81608 → P_Entrez81608  (myocyte)

2873. T4318
   Entrez55616 → P_Entrez55616  (myocyte)

2874. T4319
   Entrez81282 → P_Entrez81282  (myocyte)

2875. T4320
   Entrez8326 → P_Entrez8326  (myocyte)

2876. T4321
   Entrez10691 → P_Entrez10691  (myocyte)

2877. T4322
   P_Entrez808 → Entrez808  (myocyte)

2878. T4324
   Entrez8805 → P_Entrez8805  (myocyte)

2879. T4325
   Entrez2308 → P_Entrez2308  (myocyte)

2880. T4326
   Entrez56924 → P_Entrez56924  (myocyte)

2881. T4327
   Entrez8853 → P_Entrez8853  (myocyte)

2882. T4329
   Entrez7798 → P_Entrez7798  (myocyte)

2883. T4330
   Entrez220992 → P_Entrez220992  (myocyte)

2884. T4331
   Entrez8325 → P_Entrez8325  (myocyte)

2885. T4332
   Entrez2017 → P_Entrez2017  (myocyte)

2886. T4335
   Entrez11331 → P_Entrez11331  (myocyte)

2887. T4336
   Entrez2005 → P_Entrez2005  (myocyte)

2888. T4337
   Entrez29118 → P_Entrez29118  (myocyte)

2889. T4338
   Entrez4659 → P_Entrez4659  (myocyte)

2890. T4340
   Entrez56957 → P_Entrez56957  (myocyte)

2891. T4341
   Entrez1387 → P_Entrez1387  (myocyte)

2892. T4342
   Entrez55796 → P_Entrez55796  (myocyte)

2893. T4343
   Entrez493 → P_Entrez493  (myocyte)

2894. T4344
   Entrez5187 → P_Entrez5187  (myocyte)

2895. T4345
   Entrez7428 → P_Entrez7428  (myocyte)

2896. T4346
   Entrez57472 → P_Entrez57472  (myocyte)

2897. T4347
   Entrez1974 → P_Entrez1974  (myocyte)

2898. T4348
   Entrez10663 → P_Entrez10663  (myocyte)

2899. T4350
   Entrez3985 → P_Entrez3985  (myocyte)

2900. T4353
   Entrez10929 → P_Entrez10929  (myocyte)

2901. T4354
   Entrez2535 → P_Entrez2535  (myocyte)

2902. T4358
   Entrez6093 → P_Entrez6093  (myocyte)

2903. T4359
   Entrez153 → P_Entrez153  (myocyte)

2904. T4361
   Entrez660 → P_Entrez660  (myocyte)

2905. T4362
   Entrez2535 → P_Entrez2535  (myocyte)

2906. T4363
   Entrez7726 → P_Entrez7726  (myocyte)

2907. T4365
   Entrez7514 → P_Entrez7514  (myocyte)

2908. T4366
   Entrez10636 → P_Entrez10636  (myocyte)

2909. T4367
   Entrez22808 → P_Entrez22808  (myocyte)

2910. T4368
   Entrez1408 → P_Entrez1408  (myocyte)

2911. T4369
   Entrez51010 → P_Entrez51010  (myocyte)

2912. T4372
   Entrez11244 → P_Entrez11244  (myocyte)

2913. T4375
   Entrez157855 → P_Entrez157855  (myocyte)

2914. T4377
   Entrez23676 → P_Entrez23676  (myocyte)

2915. T4378
   Entrez1524 → P_Entrez1524  (myocyte)

2916. T4379
   Entrez54776 → P_Entrez54776  (myocyte)

2917. T4381
   Entrez2771 → P_Entrez2771  (myocyte)

2918. T4382
   Entrez154 → P_Entrez154  (myocyte)

2919. T4383
   Entrez54331 → P_Entrez54331  (myocyte)

2920. T4387
   Entrez1975 → P_Entrez1975  (myocyte)

2921. T4390
   Entrez8321 → P_Entrez8321  (myocyte)

2922. T4392
   Entrez2268 → P_Entrez2268  (myocyte)

2923. T4396
   Entrez31 → P_Entrez31  (myocyte)

2924. T4397
   P_Entrez801 → Entrez801  (myocyte)

2925. T4398
   Entrez1407 → P_Entrez1407  (myocyte)

2926. T4399
   Entrez10848 → P_Entrez10848  (myocyte)

2927. T4402
   Entrez7297 → P_Entrez7297  (myocyte)

2928. T4403
   Entrez2791 → P_Entrez2791  (myocyte)

2929. T4404
   Entrez10772 → P_Entrez10772  (myocyte)

2930. T4405
   Entrez5871 → P_Entrez5871  (myocyte)

2931. T4406
   Entrez5501 → P_Entrez5501  (myocyte)

2932. T4408
   Entrez391195 → P_Entrez391195  (myocyte)

2933. T4409
   Entrez2268 → P_Entrez2268  (myocyte)

2934. T4411
   Entrez2770 → P_Entrez2770  (myocyte)

2935. T4412
   Entrez100132074 → P_Entrez100132074  (myocyte)

2936. T4413
   Entrez84812 → P_Entrez84812  (myocyte)

2937. T4414
   Entrez6258 → P_Entrez6258  (myocyte)

2938. T4415
   Entrez6722 → P_Entrez6722  (myocyte)

2939. T4416
   Entrez442186 → P_Entrez442186  (myocyte)

2940. T4417
   Entrez7314 → P_Entrez7314  (myocyte)

2941. T4418
   Entrez2768 → P_Entrez2768  (myocyte)

2942. T4420
   Entrez65125 → P_Entrez65125  (myocyte)

2943. T4421
   Entrez8048 → P_Entrez8048  (myocyte)

2944. T4422
   Entrez7334 → P_Entrez7334  (myocyte)

2945. T4423
   Entrez26338 → P_Entrez26338  (myocyte)

2946. T4424
   Entrez7249 → P_Entrez7249  (myocyte)

2947. T4425
   Entrez6256 → P_Entrez6256  (myocyte)

2948. T4426
   Entrez403284 → P_Entrez403284  (myocyte)

2949. T4427
   Entrez3059 → P_Entrez3059  (myocyte)

2950. T4430
   Entrez9775 → P_Entrez9775  (myocyte)

2951. T4432
   Entrez64410 → P_Entrez64410  (myocyte)

2952. T4434
   Entrez9252 → P_Entrez9252  (myocyte)

2953. T4435
   Entrez7314 → P_Entrez7314  (myocyte)

2954. T4436
   Entrez390327 → P_Entrez390327  (myocyte)

2955. T4437
   P_Entrez472 → Entrez472  (myocyte)

2956. T4439
   Entrez55796 → P_Entrez55796  (myocyte)

2957. T4440
   Entrez51406 → P_Entrez51406  (myocyte)

2958. T4441
   Entrez57369 → P_Entrez57369  (myocyte)

2959. T4442
   Entrez81328 → P_Entrez81328  (myocyte)

2960. T4444
   Entrez100506164 → P_Entrez100506164  (myocyte)

2961. T4445
   Entrez2791 → P_Entrez2791  (myocyte)

2962. T4447
   Entrez57593 → P_Entrez57593  (myocyte)

2963. T4448
   Entrez126370 → P_Entrez126370  (myocyte)

2964. T4449
   Entrez56957 → P_Entrez56957  (myocyte)

2965. T4450
   Entrez9667 → P_Entrez9667  (myocyte)

2966. T4451
   Entrez390154 → P_Entrez390154  (myocyte)

2967. T4452
   P_Entrez5256 → Entrez5256  (myocyte)

2968. T4454
   Entrez5293 → P_Entrez5293  (myocyte)

2969. T4455
   Entrez4893 → P_Entrez4893  (myocyte)

2970. T4457
   Entrez6194 → P_Entrez6194  (myocyte)

2971. T4459
   Entrez7442 → P_Entrez7442  (myocyte)

2972. T4460
   Entrez55796 → P_Entrez55796  (myocyte)

2973. T4462
   Entrez389090 → P_Entrez389090  (myocyte)

2974. T4463
   Entrez6418 → P_Entrez6418  (myocyte)

2975. T4464
   Entrez343172 → P_Entrez343172  (myocyte)

2976. T4465
   P_Entrez5260 → Entrez5260  (myocyte)

2977. T4466
   P_Entrez810 → Entrez810  (myocyte)

2978. T4468
   Entrez143502 → P_Entrez143502  (myocyte)

2979. T4470
   Entrez1967 → P_Entrez1967  (myocyte)

2980. T4473
   Entrez2475 → P_Entrez2475  (myocyte)

2981. T4474
   Entrez26740 → P_Entrez26740  (myocyte)

2982. T4475
   Entrez7812 → P_Entrez7812  (myocyte)

2983. T4476
   Entrez55746 → P_Entrez55746  (myocyte)

2984. T4477
   Entrez23126 → P_Entrez23126  (myocyte)

2985. T4478
   P_Entrez4915 → Entrez4915  (myocyte)

2986. T4479
   Entrez3059 → P_Entrez3059  (myocyte)

2987. T4480
   Entrez7072 → P_Entrez7072  (myocyte)

2988. T4481
   Entrez390144 → P_Entrez390144  (myocyte)

2989. T4482
   Entrez56270 → P_Entrez56270  (myocyte)

2990. T4483
   Entrez84254 → P_Entrez84254  (myocyte)

2991. T4484
   Entrez1234 → P_Entrez1234  (myocyte)

2992. T4486
   Entrez10492 → P_Entrez10492  (myocyte)

2993. T4487
   Entrez196 → P_Entrez196  (myocyte)

2994. T4488
   Entrez10273 → P_Entrez10273  (myocyte)

2995. T4489
   Entrez4084 → P_Entrez4084  (myocyte)

2996. T4490
   Entrez51808 → P_Entrez51808  (myocyte)

2997. T4491
   Entrez286365 → P_Entrez286365  (myocyte)

2998. T4492
   Entrez6332 → P_Entrez6332  (myocyte)

2999. T4494
   Entrez2771 → P_Entrez2771  (myocyte)

3000. T4495
   Entrez8325 → P_Entrez8325  (myocyte)

3001. T4496
   Entrez100132074 → P_Entrez100132074  (myocyte)

3002. T4498
   Entrez2833 → P_Entrez2833  (myocyte)

3003. T4499
   Entrez5290 → P_Entrez5290  (myocyte)

3004. T4500
   Entrez5908 → P_Entrez5908  (myocyte)

3005. T4501
   Entrez390195 → P_Entrez390195  (myocyte)

3006. T4502
   Entrez602 → P_Entrez602  (myocyte)

3007. T4503
   Entrez3316 → P_Entrez3316  (myocyte)

3008. T4504
   Entrez55269 → P_Entrez55269  (myocyte)

3009. T4505
   Entrez3985 → P_Entrez3985  (myocyte)

3010. T4506
   Entrez10381 → P_Entrez10381  (myocyte)

3011. T4509
   Entrez140809 → P_Entrez140809  (myocyte)

3012. T4510
   Entrez7297 → P_Entrez7297  (myocyte)

3013. T4511
   Entrez8099 → P_Entrez8099  (myocyte)

3014. T4515
   Entrez10856 → P_Entrez10856  (myocyte)

3015. T4516
   Entrez1822 → P_Entrez1822  (myocyte)

3016. T4517
   Entrez4869 → P_Entrez4869  (myocyte)

3017. T4518
   Entrez127933 → P_Entrez127933  (myocyte)

3018. T4519
   Entrez8048 → P_Entrez8048  (myocyte)

3019. T4520
   Entrez55616 → P_Entrez55616  (myocyte)

3020. T4521
   Entrez10273 → P_Entrez10273  (myocyte)

3021. T4523
   Entrez94104 → P_Entrez94104  (myocyte)

3022. T4525
   Entrez4093 → P_Entrez4093  (myocyte)

3023. T4526
   Entrez147808 → P_Entrez147808  (myocyte)

3024. T4528
   Entrez127933 → P_Entrez127933  (myocyte)

3025. T4530
   Entrez1407 → P_Entrez1407  (myocyte)

3026. T4531
   Entrez3297 → P_Entrez3297  (myocyte)

3027. T4532
   Entrez8805 → P_Entrez8805  (myocyte)

3028. T4533
   P_Entrez9578 → Entrez9578  (myocyte)

3029. T4536
   Entrez127077 → P_Entrez127077  (myocyte)

3030. T4538
   Entrez55796 → P_Entrez55796  (myocyte)

3031. T4540
   Entrez4893 → P_Entrez4893  (myocyte)

3032. T4541
   Entrez5293 → P_Entrez5293  (myocyte)

3033. T4542
   Entrez6615 → P_Entrez6615  (myocyte)

3034. T4543
   Entrez6258 → P_Entrez6258  (myocyte)

3035. T4544
   Entrez64781 → P_Entrez64781  (myocyte)

3036. T4545
   Entrez7428 → P_Entrez7428  (myocyte)

3037. T4546
   P_Entrez8968 → Entrez8968  (myocyte)

3038. T4547
   P_Entrez810 → Entrez810  (myocyte)

3039. T4548
   P_Entrez3014 → Entrez3014  (myocyte)

3040. T4549
   Entrez7791 → P_Entrez7791  (myocyte)

3041. T4552
   Entrez5565 → P_Entrez5565  (myocyte)

3042. T4554
   Entrez8479 → P_Entrez8479  (myocyte)

3043. T4555
   Entrez26528 → P_Entrez26528  (myocyte)

3044. T4556
   Entrez64410 → P_Entrez64410  (myocyte)

3045. T4557
   Entrez7428 → P_Entrez7428  (myocyte)

3046. T4558
   Entrez7791 → P_Entrez7791  (myocyte)

3047. T4559
   Entrez4188 → P_Entrez4188  (myocyte)

3048. T4560
   Entrez54386 → P_Entrez54386  (myocyte)

3049. T4561
   Entrez55616 → P_Entrez55616  (myocyte)

3050. T4562
   Entrez2017 → P_Entrez2017  (myocyte)

3051. T4563
   Entrez5500 → P_Entrez5500  (myocyte)

3052. T4564
   Entrez2308 → P_Entrez2308  (myocyte)

3053. T4567
   Entrez6330 → P_Entrez6330  (myocyte)

3054. T4568
   Entrez343563 → P_Entrez343563  (myocyte)

3055. T4569
   Entrez4869 → P_Entrez4869  (myocyte)

3056. T4572
   Entrez390264 → P_Entrez390264  (myocyte)

3057. T4573
   Entrez4794 → P_Entrez4794  (myocyte)

3058. T4574
   Entrez5468 → P_Entrez5468  (myocyte)

3059. T4575
   P_Entrez1827 → Entrez1827  (myocyte)

3060. T4579
   Entrez390431 → P_Entrez390431  (myocyte)

3061. T4580
   Entrez9833 → P_Entrez9833  (myocyte)

3062. T4581
   Entrez1026 → P_Entrez1026  (myocyte)

3063. T4582
   Entrez1051 → P_Entrez1051  (myocyte)

3064. T4583
   Entrez3991 → P_Entrez3991  (myocyte)

3065. T4584
   Entrez4194 → P_Entrez4194  (myocyte)

3066. T4586
   Entrez11244 → P_Entrez11244  (myocyte)

3067. T4588
   Entrez3344 → P_Entrez3344  (myocyte)

3068. T4590
   Entrez5290 → P_Entrez5290  (myocyte)

3069. T4597
   Entrez322 → P_Entrez322  (myocyte)

3070. T4598
   Entrez486 → P_Entrez486  (myocyte)

3071. T4599
   Entrez8326 → P_Entrez8326  (myocyte)

3072. T4600
   Entrez51567 → P_Entrez51567  (myocyte)

3073. T4601
   Entrez5923 → P_Entrez5923  (myocyte)

3074. T4603
   Entrez4089 → P_Entrez4089  (myocyte)

3075. T4605
   Entrez5504 → P_Entrez5504  (myocyte)

3076. T4606
   Entrez115 → P_Entrez115  (myocyte)

3077. T4607
   Entrez2011 → P_Entrez2011  (myocyte)

3078. T4609
   Entrez10856 → P_Entrez10856  (myocyte)

3079. T4610
   Entrez442361 → P_Entrez442361  (myocyte)

3080. T4614
   Entrez2309 → P_Entrez2309  (myocyte)

3081. T4615
   Entrez8408 → P_Entrez8408  (myocyte)

3082. T4616
   Entrez493 → P_Entrez493  (myocyte)

3083. T4617
   Entrez10848 → P_Entrez10848  (myocyte)

3084. T4620
   Entrez6330 → P_Entrez6330  (myocyte)

3085. T4621
   Entrez8325 → P_Entrez8325  (myocyte)

3086. T4622
   Entrez477 → P_Entrez477  (myocyte)

3087. T4623
   Entrez7791 → P_Entrez7791  (myocyte)

3088. T4624
   Entrez6256 → P_Entrez6256  (myocyte)

3089. T4625
   Entrez4089 → P_Entrez4089  (myocyte)

3090. T4626
   Entrez2768 → P_Entrez2768  (myocyte)

3091. T4627
   Entrez7249 → P_Entrez7249  (myocyte)

3092. T4628
   Entrez10657 → P_Entrez10657  (myocyte)

3093. T4630
   Entrez2793 → P_Entrez2793  (myocyte)

3094. T4631
   Entrez9667 → P_Entrez9667  (myocyte)

3095. T4632
   Entrez127933 → P_Entrez127933  (myocyte)

3096. T4633
   Entrez5702 → P_Entrez5702  (myocyte)

3097. T4634
   Entrez8870 → P_Entrez8870  (myocyte)

3098. T4637
   Entrez2535 → P_Entrez2535  (myocyte)

3099. T4638
   Entrez10741 → P_Entrez10741  (myocyte)

3100. T4640
   Entrez2308 → P_Entrez2308  (myocyte)

3101. T4641
   Entrez4303 → P_Entrez4303  (myocyte)

3102. T4643
   Entrez10273 → P_Entrez10273  (myocyte)

3103. T4645
   Entrez155 → P_Entrez155  (myocyte)

3104. T4646
   Entrez10848 → P_Entrez10848  (myocyte)

3105. T4648
   Entrez2697 → P_Entrez2697  (myocyte)

3106. T4652
   Entrez660 → P_Entrez660  (myocyte)

3107. T4653
   Entrez5506 → P_Entrez5506  (myocyte)

3108. T4655
   Entrez390167 → P_Entrez390167  (myocyte)

3109. T4657
   P_Entrez5261 → Entrez5261  (myocyte)

3110. T4658
   Entrez7852 → P_Entrez7852  (myocyte)

3111. T4660
   Entrez7976 → P_Entrez7976  (myocyte)

3112. T4661
   Entrez7297 → P_Entrez7297  (myocyte)

3113. T4663
   Entrez390275 → P_Entrez390275  (myocyte)

3114. T4666
   Entrez3726 → P_Entrez3726  (myocyte)

3115. T4667
   Entrez80333 → P_Entrez80333  (myocyte)

3116. T4668
   Entrez80095 → P_Entrez80095  (myocyte)

3117. T4669
   Entrez6324 → P_Entrez6324  (myocyte)

3118. T4671
   Entrez9322 → P_Entrez9322  (myocyte)

3119. T4672
   P_Entrez3014 → Entrez3014  (myocyte)

3120. T4676
   Entrez3265 → P_Entrez3265  (myocyte)

3121. T4677
   Entrez9406 → P_Entrez9406  (myocyte)

3122. T4678
   Entrez8325 → P_Entrez8325  (myocyte)

3123. T4679
   Entrez8805 → P_Entrez8805  (myocyte)

3124. T4680
   Entrez5134 → P_Entrez5134  (myocyte)

3125. T4681
   Entrez4995 → P_Entrez4995  (myocyte)

3126. T4685
   Entrez252884 → P_Entrez252884  (myocyte)

3127. T4687
   Entrez6331 → P_Entrez6331  (myocyte)

3128. T4690
   Entrez23543 → P_Entrez23543  (myocyte)

3129. T4691
   Entrez4194 → P_Entrez4194  (myocyte)

3130. T4693
   Entrez51406 → P_Entrez51406  (myocyte)

3131. T4694
   Entrez57569 → P_Entrez57569  (myocyte)

3132. T4696
   Entrez55170 → P_Entrez55170  (myocyte)

3133. T4697
   Entrez11244 → P_Entrez11244  (myocyte)

3134. T4698
   Entrez8048 → P_Entrez8048  (myocyte)

3135. T4699
   Entrez5316 → P_Entrez5316  (myocyte)

3136. T4700
   Entrez27254 → P_Entrez27254  (myocyte)

3137. T4701
   Entrez56288 → P_Entrez56288  (myocyte)

3138. T4702
   Entrez7791 → P_Entrez7791  (myocyte)

3139. T4703
   Entrez5887 → P_Entrez5887  (myocyte)

3140. T4704
   Entrez9760 → P_Entrez9760  (myocyte)

3141. T4705
   Entrez3579 → P_Entrez3579  (myocyte)

3142. T4706
   Entrez2829 → P_Entrez2829  (myocyte)

3143. T4707
   Entrez1524 → P_Entrez1524  (myocyte)

3144. T4708
   Entrez7791 → P_Entrez7791  (myocyte)

3145. T4710
   Entrez55796 → P_Entrez55796  (myocyte)

3146. T4711
   Entrez7812 → P_Entrez7812  (myocyte)

3147. T4713
   Entrez8853 → P_Entrez8853  (myocyte)

3148. T4717
   Entrez4194 → P_Entrez4194  (myocyte)

3149. T4718
   Entrez55320 → P_Entrez55320  (myocyte)

3150. T4720
   Entrez2100 → P_Entrez2100  (myocyte)

3151. T4721
   Entrez8048 → P_Entrez8048  (myocyte)

3152. T4723
   P_Entrez5255 → Entrez5255  (myocyte)

3153. T4725
   Entrez5500 → P_Entrez5500  (myocyte)

3154. T4726
   Entrez4303 → P_Entrez4303  (myocyte)

3155. T4727
   Entrez4170 → P_Entrez4170  (myocyte)

3156. T4730
   Entrez94235 → P_Entrez94235  (myocyte)

3157. T4731
   Entrez10155 → P_Entrez10155  (myocyte)

3158. T4732
   Entrez4301 → P_Entrez4301  (myocyte)

3159. T4733
   Entrez56478 → P_Entrez56478  (myocyte)

3160. T4736
   Entrez120065 → P_Entrez120065  (myocyte)

3161. T4738
   Entrez84335 → P_Entrez84335  (myocyte)

3162. T4740
   Entrez55320 → P_Entrez55320  (myocyte)

3163. T4741
   Entrez11183 → P_Entrez11183  (myocyte)

3164. T4742
   Entrez2826 → P_Entrez2826  (myocyte)

3165. T4743
   Entrez3175 → P_Entrez3175  (myocyte)

3166. T4745
   Entrez2017 → P_Entrez2017  (myocyte)

3167. T4746
   Entrez55796 → P_Entrez55796  (myocyte)

3168. T4749
   Entrez5468 → P_Entrez5468  (myocyte)

3169. T4750
   Entrez5336 → P_Entrez5336  (myocyte)

3170. T4751
   Entrez140809 → P_Entrez140809  (myocyte)

3171. T4752
   Entrez2771 → P_Entrez2771  (myocyte)

3172. T4754
   P_Entrez818 → Entrez818  (myocyte)

3173. T4755
   Entrez477 → P_Entrez477  (myocyte)

3174. T4756
   Entrez7205 → P_Entrez7205  (myocyte)

3175. T4760
   Entrez109 → P_Entrez109  (myocyte)

3176. T4761
   Entrez2869 → P_Entrez2869  (myocyte)

3177. T4762
   P_Entrez5261 → Entrez5261  (myocyte)

3178. T4763
   Entrez85366 → P_Entrez85366  (myocyte)

3179. T4764
   Entrez8682 → P_Entrez8682  (myocyte)

3180. T4765
   Entrez51764 → P_Entrez51764  (myocyte)

3181. T4767
   Entrez219870 → P_Entrez219870  (myocyte)

3182. T4769
   Entrez2775 → P_Entrez2775  (myocyte)

3183. T4771
   Entrez56478 → P_Entrez56478  (myocyte)

3184. T4772
   Entrez390061 → P_Entrez390061  (myocyte)

3185. T4773
   Entrez1051 → P_Entrez1051  (myocyte)

3186. T4774
   Entrez65056 → P_Entrez65056  (myocyte)

3187. T4775
   Entrez8805 → P_Entrez8805  (myocyte)

3188. T4777
   Entrez5292 → P_Entrez5292  (myocyte)

3189. T4778
   Entrez8323 → P_Entrez8323  (myocyte)

3190. T4779
   Entrez699 → P_Entrez699  (myocyte)

3191. T4781
   Entrez2017 → P_Entrez2017  (myocyte)

3192. T4782
   Entrez4793 → P_Entrez4793  (myocyte)

3193. T4783
   Entrez71 → P_Entrez71  (myocyte)

3194. T4784
   Entrez842 → P_Entrez842  (myocyte)

3195. T4785
   Entrez9252 → P_Entrez9252  (myocyte)

3196. T4786
   Entrez8048 → P_Entrez8048  (myocyte)

3197. T4790
   Entrez8321 → P_Entrez8321  (myocyte)

3198. T4791
   Entrez162998 → P_Entrez162998  (myocyte)

3199. T4792
   Entrez126353 → P_Entrez126353  (myocyte)

3200. T4794
   Entrez7976 → P_Entrez7976  (myocyte)

3201. T4795
   Entrez862 → P_Entrez862  (myocyte)

3202. T4796
   Entrez56339 → P_Entrez56339  (myocyte)

3203. T4797
   Entrez25759 → P_Entrez25759  (myocyte)

3204. T4798
   Entrez120775 → P_Entrez120775  (myocyte)

3205. T4800
   Entrez7291 → P_Entrez7291  (myocyte)

3206. T4803
   Entrez2786 → P_Entrez2786  (myocyte)

3207. T4804
   Entrez1978 → P_Entrez1978  (myocyte)

3208. T4806
   Entrez29118 → P_Entrez29118  (myocyte)

3209. T4807
   P_Entrez801 → Entrez801  (myocyte)

3210. T4808
   Entrez6256 → P_Entrez6256  (myocyte)

3211. T4809
   Entrez2783 → P_Entrez2783  (myocyte)

3212. T4810
   Entrez10273 → P_Entrez10273  (myocyte)

3213. T4813
   Entrez493 → P_Entrez493  (myocyte)

3214. T4815
   P_Entrez163688 → Entrez163688  (myocyte)

3215. T4816
   Entrez7314 → P_Entrez7314  (myocyte)

3216. T4817
   Entrez10848 → P_Entrez10848  (myocyte)

3217. T4818
   Entrez5316 → P_Entrez5316  (myocyte)

3218. T4819
   Entrez84330 → P_Entrez84330  (myocyte)

3219. T4820
   Entrez6330 → P_Entrez6330  (myocyte)

3220. T4821
   Entrez7334 → P_Entrez7334  (myocyte)

3221. T4822
   Entrez7855 → P_Entrez7855  (myocyte)

3222. T4823
   Entrez4747 → P_Entrez4747  (myocyte)

3223. T4824
   Entrez842 → P_Entrez842  (myocyte)

3224. T4825
   Entrez79760 → P_Entrez79760  (myocyte)

3225. T4826
   Entrez8864 → P_Entrez8864  (myocyte)

3226. T4828
   Entrez5663 → P_Entrez5663  (myocyte)

3227. T4829
   Entrez54487 → P_Entrez54487  (myocyte)

3228. T4831
   Entrez4893 → P_Entrez4893  (myocyte)

3229. T4832
   Entrez3978 → P_Entrez3978  (myocyte)

3230. T4833
   Entrez1398 → P_Entrez1398  (myocyte)

3231. T4834
   Entrez1975 → P_Entrez1975  (myocyte)

3232. T4835
   Entrez602 → P_Entrez602  (myocyte)

3233. T4836
   Entrez2783 → P_Entrez2783  (myocyte)

3234. T4838
   Entrez59341 → P_Entrez59341  (myocyte)

3235. T4839
   Entrez4089 → P_Entrez4089  (myocyte)

3236. T4840
   Entrez11244 → P_Entrez11244  (myocyte)

3237. T4841
   Entrez5567 → P_Entrez5567  (myocyte)

3238. T4842
   Entrez9891 → P_Entrez9891  (myocyte)

3239. T4843
   Entrez7538 → P_Entrez7538  (myocyte)

3240. T4844
   Entrez4093 → P_Entrez4093  (myocyte)

3241. T4845
   Entrez84307 → P_Entrez84307  (myocyte)

3242. T4846
   Entrez3400 → P_Entrez3400  (myocyte)

3243. T4848
   Entrez8048 → P_Entrez8048  (myocyte)

3244. T4849
   Entrez9325 → P_Entrez9325  (myocyte)

3245. T4850
   Entrez7458 → P_Entrez7458  (myocyte)

3246. T4851
   Entrez9551 → P_Entrez9551  (myocyte)

3247. T4853
   Entrez5469 → P_Entrez5469  (myocyte)

3248. T4854
   Entrez3991 → P_Entrez3991  (myocyte)

3249. T4855
   Entrez3059 → P_Entrez3059  (myocyte)

3250. T4856
   Entrez6446 → P_Entrez6446  (myocyte)

3251. T4859
   Entrez10681 → P_Entrez10681  (myocyte)

3252. T4861
   Entrez4869 → P_Entrez4869  (myocyte)

3253. T4862
   Entrez219447 → P_Entrez219447  (myocyte)

3254. T4863
   Entrez1230 → P_Entrez1230  (myocyte)

3255. T4864
   Entrez2317 → P_Entrez2317  (myocyte)

3256. T4867
   Entrez138805 → P_Entrez138805  (myocyte)

3257. T4869
   Entrez2017 → P_Entrez2017  (myocyte)

3258. T4870
   Entrez10425 → P_Entrez10425  (myocyte)

3259. T4874
   Entrez1831 → P_Entrez1831  (myocyte)

3260. T4876
   Entrez26135 → P_Entrez26135  (myocyte)

3261. T4878
   Entrez9475 → P_Entrez9475  (myocyte)

3262. T4879
   Entrez3059 → P_Entrez3059  (myocyte)

3263. T4880
   Entrez7812 → P_Entrez7812  (myocyte)

3264. T4881
   Entrez26155 → P_Entrez26155  (myocyte)

3265. T4883
   Entrez7791 → P_Entrez7791  (myocyte)

3266. T4884
   P_Entrez100528016 → Entrez100528016  (myocyte)

3267. T4887
   Entrez7533 → P_Entrez7533  (myocyte)

3268. T4890
   P_Entrez818 → Entrez818  (myocyte)

3269. T4891
   Entrez94104 → P_Entrez94104  (myocyte)

3270. T4892
   Entrez745 → P_Entrez745  (myocyte)

3271. T4893
   Entrez401665 → P_Entrez401665  (myocyte)

3272. T4894
   Entrez477 → P_Entrez477  (myocyte)

3273. T4896
   Entrez8576 → P_Entrez8576  (myocyte)

3274. T4897
   Entrez9506 → P_Entrez9506  (myocyte)

3275. T4899
   Entrez56848 → P_Entrez56848  (myocyte)

3276. T4900
   Entrez2771 → P_Entrez2771  (myocyte)

3277. T4901
   Entrez7006 → P_Entrez7006  (myocyte)

3278. T4903
   Entrez2735 → P_Entrez2735  (myocyte)

3279. T4904
   Entrez3190 → P_Entrez3190  (myocyte)

3280. T4905
   Entrez3059 → P_Entrez3059  (myocyte)

3281. T4906
   Entrez602 → P_Entrez602  (myocyte)

3282. T4908
   Entrez390199 → P_Entrez390199  (myocyte)

3283. T4909
   Entrez9882 → P_Entrez9882  (myocyte)

3284. T4910
   Entrez7319 → P_Entrez7319  (myocyte)

3285. T4911
   Entrez26595 → P_Entrez26595  (myocyte)

3286. T4912
   Entrez3727 → P_Entrez3727  (myocyte)

3287. T4913
   Entrez4214 → P_Entrez4214  (myocyte)

3288. T4914
   Entrez2775 → P_Entrez2775  (myocyte)

3289. T4915
   Entrez8048 → P_Entrez8048  (myocyte)

3290. T4916
   Entrez9667 → P_Entrez9667  (myocyte)

3291. T4917
   Entrez9322 → P_Entrez9322  (myocyte)

3292. T4918
   Entrez55616 → P_Entrez55616  (myocyte)

3293. T4919
   Entrez5567 → P_Entrez5567  (myocyte)

3294. T4922
   Entrez7766 → P_Entrez7766  (myocyte)

3295. T4923
   Entrez9775 → P_Entrez9775  (myocyte)

3296. T4924
   Entrez55869 → P_Entrez55869  (myocyte)

3297. T4925
   Entrez399694 → P_Entrez399694  (myocyte)

3298. T4926
   Entrez1234 → P_Entrez1234  (myocyte)

3299. T4929
   Entrez1407 → P_Entrez1407  (myocyte)

3300. T4930
   Entrez11163 → P_Entrez11163  (myocyte)

3301. T4932
   Entrez5294 → P_Entrez5294  (myocyte)

3302. T4934
   Entrez6945 → P_Entrez6945  (myocyte)

3303. T4935
   Entrez10803 → P_Entrez10803  (myocyte)

3304. T4936
   Entrez9322 → P_Entrez9322  (myocyte)

3305. T4938
   Entrez144124 → P_Entrez144124  (myocyte)

3306. T4939
   Entrez5332 → P_Entrez5332  (myocyte)

3307. T4940
   Entrez3190 → P_Entrez3190  (myocyte)

3308. T4942
   Entrez23676 → P_Entrez23676  (myocyte)

3309. T4943
   Entrez390079 → P_Entrez390079  (myocyte)

3310. T4944
   Entrez80230 → P_Entrez80230  (myocyte)

3311. T4945
   Entrez6426 → P_Entrez6426  (myocyte)

3312. T4946
   Entrez100132074 → P_Entrez100132074  (myocyte)

3313. T4947
   P_Entrez51135 → Entrez51135  (myocyte)

3314. T4948
   Entrez6332 → P_Entrez6332  (myocyte)

3315. T4951
   Entrez745 → P_Entrez745  (myocyte)

3316. T4952
   Entrez1398 → P_Entrez1398  (myocyte)

3317. T4954
   Entrez2107 → P_Entrez2107  (myocyte)